Genome-scale model of Yarrowia lipolytica W29 (yhong075-sketch/iyali26_gem): Biotin metabolism
Organism: Yarrowia lipolytica
4 reactions and 4 genes.

- L-alanine + pimeloyl-CoA -> coenzyme A + carbon dioxide + 8-amino-7-oxononanoate in the cytoplasm. 8-amino-7-oxononanoate synthase (EC 2.3.1.47), encoded by YALI1_E20766g.
- carbon dioxide + ATP + 7,8-diaminononanoate <-> phosphate + ADP + dethiobiotin in the cytoplasm. dethiobiotin synthase (EC 6.3.3.3), encoded by COBRAProtein274.
- dethiobiotin + polysulphur <-> 2 H+_p+1 + biotin in the cytoplasm. biotin synthase (EC 2.8.1.6), encoded by YALI1_D18845g.
- ATP + biotin -> H+_p+1 + diphosphate + biotinyl-5'-AMP in the cytoplasm. biotin-[acetyl-CoA-carboxylase] ligase (EC 6.2.1.11, 6.3.4.10, 6.3.4.11, 6.3.4.9), encoded by YALI1_E35955g.